1947574.0 (lanl/friendlyNets): Exchange and demand reactions
Organism: Succinatimonas sp. UBA6849
72 reactions.

Boundary reactions, extracellular space, both ways: H+; Fumarate; Ornithine; Galactose; Succinate; L-methionine R-oxide; Pb; PPi; Salicin; L-Proline; Na+; Cd2+; GLUM; D-Fructose; L-Glutamate; Urea; Cu2+; D-Mannitol; NH3; Maltose; K+; Phosphate; L-Methionine; Zn2+; Sucrose; Dulcose; Spermidine; D-Methionine; L-Aspartate; N-Acetyl-D-glucosamine; L-Alanine; L-Lysine; Ursin; Putrescine; L-Arabinose; Amylotriose; Sorbitol; D-Alanine; Glycine; D-Mannose; Fe2+; Formate; Sulfate; Co2+; L-Methionine S-oxide; Hg2+; D-Glucose; TRHL; Mg; Maltohexaose; Uracil; L-Glutamine; L-Malate; H2O; fe3; O2; CO2.
Boundary reactions, cytosol, leaves the system: S-Adenosyl-4-methylthio-2-oxobutanoate; Biomass; glycogen(n-1).
Boundary reactions, extracellular space, enters the system: Thiamin; Mn2+; Folate; Myristic acid; Riboflavin; GSH; Ca2+; Heme; Dephospho-CoA; Cl-; BIOT; 1,2-Diacyl-sn-glycerol dioctadecanoyl.